output_orthofinder_from_IAI1 (PaulineGHG/aucomana): acetylene degradation
Organism: an organism or community that the file does not name
4 reactions and 12 genes.

- ATP + acetate <=> ADP + acetyl phosphate in the cytosol. propionate kinase/acetate kinase C, anaerobic, encoded by (c2838) or (c4530).
- phosphate + acetyl-CoA <=> acetyl phosphate + coenzyme A in the cytosol. putative fused malic enzyme oxidoreductase; putative phosphotransacetylase, encoded by (c2988) or (c2983) or (c2840).
- ethanol + NAD+ <=> acetaldehyde + NADH + H+ in the cytosol. fused acetaldehyde-CoA dehydrogenase; iron-dependent alcohol dehydrogenase; pyruvate-formate lyase deactivase, encoded by (c1911) or (c4410) or (c4524 and c2978) or (c0465).
- acetaldehyde + coenzyme A + NAD+ <=> acetyl-CoA + NADH + H+ in the cytosol. fused acetaldehyde-CoA dehydrogenase; iron-dependent alcohol dehydrogenase; pyruvate-formate lyase deactivase, encoded by c2980 and c4534.

Genes: c2980, c4534, c2838, c4530, c1911, c4410, c4524, c2978, c0465, c2988, c2983, c2840